Amino sugar and nucleotide sugar metabolism /// Peptidoglycan biosynthesis in Clostridium beijerinckii
Subsystem of all_models_refined (auz107/DS_Lab), a genome-scale metabolic model of Clostridium beijerinckii. It holds 3 reactions and 4 genes.

- pep + uacgam => pi + uaccg in the cytosol. UDP-N-acetylglucosamine 1-carboxyvinyltransferase (EC 2.5.1.7), encoded by Cbei_0421 or Cbei_5062.
- h + nadph + uaccg => nadp + uamr in the cytosol. UDP-N-acetylenolpyruvoylglucosamine reductase (EC 1.3.1.98), encoded by Cbei_1037 or Cbei_4858.
- h + nadh + uaccg => nad + uamr in the cytosol. UAPGRx, encoded by Cbei_4858.

Genes: Cbei_0421, Cbei_5062, Cbei_1037, Cbei_4858